Naphthalene degradation in Bacillus cereus Rock3 42
Subsystem of AGORA2 Bacillus cereus Rock3 42, a genome-scale metabolic model of Bacillus cereus Rock3 42, version 2.01. It holds 5 reactions and 6 genes.

1. salicylate,NADH:oxygen oxidoreductase (HSNOOX), EC 1.14.13.1
   4-Hydroxymethylsalicylate + 2 H+ + NADH + O2 → 4-Hydroxymethylcatechol + CO2 + H2O + NAD+  (cytosol)
   Genes: BCERE0021_RS09605 or BCERE0021_RS04005

2. salicylate,NADH:oxygen oxidoreductase (MCREAOOX), EC 1.14.13.1
   2 H+ + m-Cresotic acid + NADH + O2 → 4-Methylcatechol + CO2 + H2O + NAD+  (cytosol)
   Genes: BCERE0021_RS09605 or BCERE0021_RS04005

3. Spore photoproduct lyase (EC 4.1.99.-) (NP2MSUCCS)
   2-Methylnaphthalene + Fumarate → Naphthyl-2-methyl-succinic acid  (cytosol)
   Genes: BCERE0021_RS19680 or WP_000802122.1

4. Acetyl-CoA:acetoacetyl-CoA transferase, alpha subunit (EC 2.8.3.8) (SNCOAT), EC 2.8.3.-
   Naphthyl-2-methyl-succinic acid + Succinyl-CoA ⇌ Naphthyl-2-methyl-succinyl-CoA + Succinate  (cytosol)
   Genes: BCERE0021_RS10850 and BCERE0021_RS10845

5. salicylate,NADH:oxygen oxidoreductase (SNOOX), EC 1.14.13.1
   3-Methylsalicylate + 2 H+ + NADH + O2 → 3-Methylcatechol + CO2 + H2O + NAD+  (cytosol)
   Genes: BCERE0021_RS09605 or BCERE0021_RS04005